Pyrimidine catabolism in Bacteroides vulgatus ERR2230079
Subsystem of AGORA2 Bacteroides vulgatus ERR2230079, a genome-scale metabolic model of Bacteroides vulgatus ERR2230079, version 2.01. It holds 9 reactions and 7 genes.

1. DCMP Deaminase (DCMPDA), EC 3.5.4.12
   dCMP + H2O + H+ ⇌ dUMP + Ammonium  (cytosol)
   Genes: ERR2230079.contigs.RAST.CDS.921

2. 5-Nucleotidase (dUMP) (NTD1), EC 3.1.3.5, 3.1.3.89
   dUMP + H2O → Deoxyuridine + phosphate  (cytosol)
   Genes: (ERR2230079.contigs.RAST.CDS.752 or ERR2230079.contigs.RAST.CDS.1596 or ERR2230079.contigs.RAST.CDS.753) or ERR2230079.contigs.RAST.CDS.2168

3. DUTP Diphosphatase (DUTPDP), EC 3.6.1.-, 3.6.1.23, 3.6.1.9
   dUTP + H2O → dUMP + H+ + Diphosphate  (cytosol)
   Genes: ERR2230079.contigs.RAST.CDS.601

4. 5-Nucleotidase (UMP) (NTD2), EC 3.1.3.5
   H2O + UMP → phosphate + Uridine  (cytosol)
   Genes: ERR2230079.contigs.RAST.CDS.1596 or ERR2230079.contigs.RAST.CDS.752 or ERR2230079.contigs.RAST.CDS.753

5. 5-Nucleotidase (dCMP) (NTD3), EC 3.1.3.5, 3.1.3.89
   dCMP + H2O → Deoxycytidine + phosphate  (cytosol)
   Genes: ERR2230079.contigs.RAST.CDS.1596 or ERR2230079.contigs.RAST.CDS.752 or ERR2230079.contigs.RAST.CDS.753

6. Deoxycytidine Deaminase (DCYTD), EC 3.5.4.5
   Deoxycytidine + H2O + H+ → Deoxyuridine + Ammonium  (cytosol)
   Genes: ERR2230079.contigs.RAST.CDS.1848

7. 5-Nucleotidase (CMP) (NTD4), EC 3.1.3.5, 3.1.3.91
   CMP + H2O → Cytidine + phosphate  (cytosol)
   Genes: ERR2230079.contigs.RAST.CDS.752 or ERR2230079.contigs.RAST.CDS.1596 or ERR2230079.contigs.RAST.CDS.753

8. Cytidine Deaminase (CYTD), EC 3.5.4.5
   Cytidine + H2O + H+ → Ammonium + Uridine  (cytosol)
   Genes: ERR2230079.contigs.RAST.CDS.1848

9. 5-Nucleotidase (dTMP) (NTD5), EC 3.1.3.35, 3.1.3.5, 3.1.3.89
   dTMP + H2O → phosphate + Thymidine  (cytosol)
   Genes: ERR2230079.contigs.RAST.CDS.753 or ERR2230079.contigs.RAST.CDS.1596 or ERR2230079.contigs.RAST.CDS.752